Arginine and Ornithine Degradation in Cytophaga hutchinsonii ATCC 33406
Subsystem of Cytophaga_hutchinsonii_ATCC_33406_SEED_model (yw595/SEED), a genome-scale metabolic model of Cytophaga hutchinsonii ATCC 33406. It holds 3 reactions and 3 genes.

- 2 H2O + NAD + 1-Pyrroline-5-carboxylate <-> NADH + L-Glutamate + H+ in the cytosol. L-1-Pyrroline-5-carboxylate:NAD+ oxidoreductase (EC 1.5.1.12), encoded by peg.668.
- 2-Oxoglutarate + Ornithine <-> L-Glutamate + L-Glutamate5-semialdehyde in the cytosol. L-Ornithine:2-oxo-acid aminotransferase (EC 2.6.1.13), encoded by peg.615.
- H2O + L-Arginine <-> Ornithine + Urea in the cytosol. L-Arginine amidinohydrolase (EC 3.5.3.1), encoded by peg.3464.

Genes: peg.668, peg.615, peg.3464